Thiamine metabolism in an organism or community that the file does not name
Subsystem of gapfilled_cpd00201_c0 (C-CoMP-STC/GEM-mit1002), a genome-scale metabolic model of an organism or community that the file does not name. It holds 7 reactions and 4 genes.
The model file names no subsystems; reactions are grouped by the subsystem or pathway that their identifiers have in BiGG, VMH, KEGG or MetaCyc, so a group may be only a fragment of its pathway.

- ATP + Toxopyrimidine -> ADP + H+ + 4-Amino-5-phosphomethyl-2-methylpyrimidine in the cytosol. ATP:4-amino-5-hydroxymethyl-2-methylpyrimidine 5-phosphotransferase (EC 2.7.1.49), encoded by 91.
- ATP + H+ + 4-Amino-5-phosphomethyl-2-methylpyrimidine -> ADP + 4-Amino-2-methyl-5-diphosphomethylpyrimidine in the cytosol. ATP:4-amino-2-methyl-5-phosphomethylpyrimidine phosphotransferase (EC 2.7.4.7), encoded by 91.
- 4-Methyl-5--2-phosphoethyl-thiazole + 4-Amino-2-methyl-5-diphosphomethylpyrimidine -> PPi + Thiamine phosphate in the cytosol. 2-methyl-4-amino-5-hydroxymethylpyrimidine-diphosphate:4-methyl-5-(2-phosphoethyl)-thiazole 2-methyl-4-aminopyridine-5-methenyltransferase (EC 2.5.1.3), encoded by 91.
- ATP + H+ + Thiamine phosphate -> ADP + TPP in the cytosol. ATP:thiamin-phosphate phosphotransferase (EC 2.7.4.16), encoded by 2605.
- 2 H+ + 4-Amino-2-methyl-5-diphosphomethylpyrimidine + 2-(2-Carboxy-4-methylthiazol-5-yl)ethyl phosphate -> CO2 + PPi + Thiamine phosphate in the cytosol. thiamine-phosphate diphosphorylase (EC 2.5.1.3), encoded by 91.
- S-Adenosyl-L-methionine + AIR <-> Formate + L-Methionine + H+ + CO + 4-Amino-5-phosphomethyl-2-methylpyrimidine + 5'-Deoxyadenosine in the cytosol. thiC (gene name) (EC 4.1.99.17), encoded by 92.
- Pyruvate + H+ + Glyceraldehyde3-phosphate -> CO2 + 1-deoxy-D-xylulose5-phosphate in the cytosol. 1-Deoxy-D-xylulose-5-phosphate pyruvate-lyase (carboxylating) (EC 2.2.1.7), encoded by 2603.